Drug metabolism in Escherichia coli O111 H8 str CVM9602
Subsystem of AGORA2 Escherichia coli O111 H8 str CVM9602, a genome-scale metabolic model of Escherichia coli O111 H8 str CVM9602, version 2.01. It holds 183 reactions and 3 genes.

reaction | equation | compartment | EC | gene rule | PMID
1HIBUP_S_GLCAASE: 1-hydroxy S-ibuprofen beta-glucuronidase | 1-hydroxy S-ibuprofen-glucuronide + Water -> 1-hydroxy S-ibuprofen + D-glucuronate + proton | cytosol | - | 1165942.3.4504_56.peg | -
1HMDGLUC_GLCAASE: 1-OH-midazolam-glucuronide beta-glucuronidase | 1-OH-midazolam-glucuronide + Water -> 1-OH-midazolam + D-glucuronate | cytosol | - | 1165942.3.4504_56.peg | -
2HATVACIDGLUC_GLCAASE: 2-hydroxy-atorvastatin-acyl-glucuronide beta-glucuronidase | 2-hydroxy-atorvastatin-acyl-glucuronide + Water -> 2-hydroxy-atorvastatin-acid / ortho-hydroxy-atorvastatin acid + D-glucuronate + proton | cytosol | - | 1165942.3.4504_56.peg | -
2HATVLACGLUC_GLCAASE: 2-hydroxy-atorvastatin-lactone-glucuronide beta-glucuronidase | 2-hydroxy-atorvastatin-lactone-glucuronide + Water -> 2-hydroxy-atorvastatin-lactone / ortho-hydroxy-atorvastatin lactone + D-glucuronate | cytosol | - | 1165942.3.4504_56.peg | -
2HIBUP_S_GLCAASE: 2-hydroxy-S-ibuprofen beta-glucuronidase | 2-hydroxy S-ibuprofen-glucuronide + Water -> 2-hydroxy-S-ibuprofen + D-glucuronate + proton | cytosol | - | 1165942.3.4504_56.peg | -
2OH_CBZ_GLC_GLCAASE: 2-Hydroxy Carbamazepine Glucuronide beta-glucuronidase | 2-Hydroxy Carbamazepine Glucuronide + Water -> 2-Hydroxycarbamazepine + D-glucuronate | cytosol | - | 1165942.3.4504_56.peg | -
2OH_MTZ_GLC_GLCAASE: 2-Hydroxymetronidazole Glucuronide beta-glucuronidase | 2-Hydroxymetronidazole Glucuronide + Water -> 2-Hydroxymetronidazole + D-glucuronate | cytosol | - | 1165942.3.4504_56.peg | -
3HIBUP_S_GLCAASE: 3-hydroxy S-ibuprofen beta-glucuronidase | 3-hydroxy S-ibuprofen-glucuronide + Water -> 3-hydroxy S-ibuprofen + D-glucuronate + proton | cytosol | - | 1165942.3.4504_56.peg | -
3OH_CBZ_GLC_GLCAASE: 3-Hydroxy Carbamazepine Glucuronide beta-glucuronidase | 3-Hydroxy Carbamazepine Glucuronide + Water -> 3-Hydroxycarbamazepine + D-glucuronate | cytosol | - | 1165942.3.4504_56.peg | -
3OH_DLOR_GLC_GLCAASE: 3-Hydroxydesloratadine Glucuronide beta-glucuronidase | 3-Hydroxydesloratadine Glucuronide + Water -> 3-Hydroxydesloratadine + D-glucuronate | cytosol | - | 1165942.3.4504_56.peg | -
3OH_MDEA_GLC_GLCAASE: 3-Hydroxy N-Desethylamiodarone Glucuronide (3-Hydroxy_MDEA_Glc) (M15) beta-glucuronidase | 3-Hydroxy N-Desethylamiodarone Glucuronide (3-Hydroxy_MDEA_Glc) (M15) + Water -> 3-Hydroxy N-Desethylamiodarone (3-Hydroxy_MDEA) (M8) + D-glucuronate | cytosol | - | 1165942.3.4504_56.peg | -
3OH_MXN_GLC_GLCAASE: 3-Hydroxymorphinan O-Glucuronide beta-glucuronidase | 3-Hydroxymorphinan O-Glucuronide + Water -> 3-Hydroxymorphinan + D-glucuronate | cytosol | - | 1165942.3.4504_56.peg | -
4DH_TPNO_1GLC_GLCAASE: 4-Dehydroxytempol 1-O-Glucuronide beta-glucuronidase | 4-Dehydroxytempol 1-O-Glucuronide + Water -> 4-Dehydroxytempol + D-glucuronate + proton | cytosol | - | 1165942.3.4504_56.peg | -
4HMDGLUC_GLCAASE: 4-OH-midazolam-glucuronide beta-glucuronidase | 4-OH-midazolam-glucuronide + Water -> 4-OH-midazolam + D-glucuronate | cytosol | - | 1165942.3.4504_56.peg | -
4OH_DCF_GLC_GLCAASE: 4-Hydroxydiclofenac Glucuronide beta-glucuronidase | 4-Hydroxydiclofenac Glucuronide + Water -> 4-Hydroxydiclofenac + D-glucuronate + proton | cytosol | - | 1165942.3.4504_56.peg | -
4OH_KP_GLC_GLCAASE: 4-Hydroxybenzyl Ketoprofen Glucuronide beta-glucuronidase | 4-Hydroxybenzyl Ketoprofen Glucuronide + Water -> 4-Hydroxybenzyl Ketoprofen + D-glucuronate + proton | cytosol | - | 1165942.3.4504_56.peg | -
4OH_LEVOLE_GLC_GLCAASE: 4-Hydroxy Levamisole Glucuronide beta-glucuronidase | 4-Hydroxy Levamisole Glucuronide + Water -> 4-Hydroxy Levamisole (M1) + D-glucuronate | cytosol | - | 1165942.3.4504_56.peg | -
4OH_METH_GLC_GLCAASE: 4-Hydroxymethamphetamine Glucuronide beta-glucuronidase | 4-Hydroxymethamphetamine Glucuronide + Water -> 4-Hydroxymethamphetamine + D-glucuronate + proton | cytosol | - | 1165942.3.4504_56.peg | -
4OH_PROPL_GLC_GLCAASE: 4-Hydroxypropranolol Glucuronide beta-glucuronidase | 4-Hydroxypropranolol Glucuronide + Water -> 4-Hydroxypropanolol + D-glucuronate | cytosol | - | 1165942.3.4504_56.peg | -
4OH_TRZ_GLC_GLCAASE: 4-Hydroxy Triazolam Glucuronide beta-glucuronidase | 4-Hydroxy Triazolam Glucuronide + Water -> 4-Hydroxytriazolam + D-glucuronate | cytosol | - | 1165942.3.4504_56.peg | -
4OH_VCZ_GLC_GLCAASE: 4-Hydroxyvoriconazole Glucuronide beta-glucuronidase | 4-Hydroxyvoriconazole Glucuronide + Water -> 4-Hydroxyvoriconazole + D-glucuronate + proton | cytosol | - | 1165942.3.4504_56.peg | -
56DFURADH: Dihydrouracil Dehydrogenase (NADP) (5,6-dihydro-fluorouracil) | 5,6-Dihydro-5-fluorouracil + Nicotinamide adenine dinucleotide phosphate <-> 5-Fluorouracil + proton + Nicotinamide adenine dinucleotide phosphate - reduced | cytosol | - | 1165942.3.2541_36.peg | -
5OHFVSGLU_GLCAASE: 5-hydroxy-fluvastatin-glucuronide beta-glucuronidase | 5-hydroxy-fluvastatin-glucuronide + Water -> 5-hydroxy-fluvastatin + D-glucuronate | cytosol | - | 1165942.3.4504_56.peg | -
5OH_SULFP_GLC_GLCAASE: 5-Hydroxy-Sulfapyridine-O-Glucuronide beta-glucuronidase | 5-Hydroxy-Sulfapyridine-O-Glucuronide + Water -> 5-Hydroxy-Sulfapyridine + D-glucuronate + proton | cytosol | - | 1165942.3.4504_56.peg | -
6BHGLZGLC_GLCAASE: 6-beta-OH-gliclazide-glucuronide beta-glucuronidase | 6-beta-OH-gliclazide-glucuronide + Water -> 6-beta-OH-gliclazide + D-glucuronate | cytosol | - | 1165942.3.4504_56.peg | -
6OHFVSGLU_GLCAASE: 6-hydroxy-fluvastatin-glucuronide beta-glucuronidase | 6-hydroxy-fluvastatin-glucuronide + Water -> 6-hydroxy-fluvastatin + D-glucuronate | cytosol | - | 1165942.3.4504_56.peg | -
7BHGLZ_GLCAASE: 7-beta-OH-gliclazide beta-glucuronidase | 7-beta-OH-gliclazide-glucuronide + Water -> 7-beta-OH-gliclazide + D-glucuronate | cytosol | - | 1165942.3.4504_56.peg | -
7OH_EFV_GLC_GLCAASE: 7-hydroxy-Efavirenz Glucuronide beta-glucuronidase | 7-hydroxy-Efavirenz Glucuronide + Water -> 7-hydroxy-Efavirenz + D-glucuronate + proton | cytosol | - | 1165942.3.4504_56.peg | -
814DIOH_EFV_GLC_GLCAASE: 8 14-Dihydroxyefavirenz Glucuronide beta-glucuronidase | 8,14-Dihydroxyefavirenz Glucuronide + Water -> 8,14-Dihydroxyefavirenz + D-glucuronate + proton | cytosol | - | 1165942.3.4504_56.peg | -
8OH_EFV_GLC_GLCAASE: 8-hydroxy-Efavirenz Glucuronide beta-glucuronidase | 8-hydroxy-Efavirenz Glucuronide + Water -> 8-hydroxy-Efavirenz + D-glucuronate + proton | cytosol | - | 1165942.3.4504_56.peg | -
ACMPGLU_GLCAASE: Acetaminophen glucuronide beta-glucuronidase | Acetaminophen glucuronide + Water -> acetaminophen/ paracetamol + D-glucuronate | cytosol | - | 1165942.3.4504_56.peg | -
ACMP_GLC_GLCAASE: Acetaminophen Glucuronide beta-glucuronidase | Acetaminophen Glucuronide + Water -> acetaminophen/ paracetamol + D-glucuronate | cytosol | - | 1165942.3.4504_56.peg | -
AC_AMN_B_GLY_GLC_GLCAASE: Acetyl 4-Aminobenzoylglycine Glucuronide beta-glucuronidase | Acetyl 4-Aminobenzoylglycine Glucuronide + Water -> Acetyl 4-Aminobenzoylglycine + D-glucuronate | cytosol | - | 1165942.3.4504_56.peg | -
ALKP_R788epp: Glycerone Phosphate Phosphohydrolase (Fostamatinib), periplasmatic | O2 [periplasm] + R788 (Fostamatinib) [periplasm] -> Carbon dioxide [periplasm] + proton [cytosol] + hydrogenphosphate [cytosol] + R406 [periplasm] | several | - | - | -
ALPZ_4OH_GLC_GLCAASE: 4-Hydroxyalprazolam Glucuronide beta-glucuronidase | 4-Hydroxyalprazolam Glucuronide + Water -> 4-Hydroxyalprazolam + D-glucuronate | cytosol | - | 1165942.3.4504_56.peg | -
ALPZ_AOH_GLC_GLCAASE: Alpha-Hydroxyalprazolam Glucuronide beta-glucuronidase | Alpha-Hydroxyalprazolam Glucuronide + Water -> Alpha-Hydroxyalprazolam + D-glucuronate | cytosol | - | 1165942.3.4504_56.peg | -
AM14_GLC_GLCAASE: Desmethylalfentanil Glucuronide (AM14 Glucuronide) beta-glucuronidase | Desmethylalfentanil Glucuronide (AM14 Glucuronide) + Water -> Desmethylalfentanil (AM14) + D-glucuronate + proton | cytosol | - | 1165942.3.4504_56.peg | -
AM1CGLC_GLCAASE: AM1c-glucuronide (cyclosporine) beta-glucuronidase | AM1c-glucuronide (cyclosporine) + Water -> AM1c (cyclosporine) + D-glucuronate | cytosol | - | 1165942.3.4504_56.peg | -
AM5_GLC_GLCAASE: N-(4-Hydroxyphenyl)Propanamide Glucuronide (AM5 Glucuronide) beta-glucuronidase | N-(4-Hydroxyphenyl)Propanamide Glucuronide (AM5 Glucuronide) + Water -> N-(4-Hydroxyphenyl)Propanamide (AM5) + D-glucuronate + proton | cytosol | - | 1165942.3.4504_56.peg | -
AM6_GLC_GLCAASE: Desmethylnoralfentanil Glucuronide (AM6 Glucuronide) beta-glucuronidase | Desmethylnoralfentanil Glucuronide (AM6 Glucuronide) + Water -> Desmethylnoralfentanil (AM6) + D-glucuronate + proton | cytosol | - | 1165942.3.4504_56.peg | -
AMIO_C_GLC_GLCAASE: Carboxylamiodarone Glucuronide (M19) beta-glucuronidase | Carboxylamiodarone Glucuronide (M19) + Water -> Carboxylamiodarone (M12) + D-glucuronate + proton | cytosol | - | 1165942.3.4504_56.peg | -
AMIO_GLC_GLCAASE: Amiodarone Glucuronide (M16) beta-glucuronidase | Amiodarone Glucuronide (M16) + Water -> Amiodarone + D-glucuronate + proton | cytosol | - | 1165942.3.4504_56.peg | -
AMNTD_M6_GLC_GLCAASE: Amantadine M6 Glucuronide beta-glucuronidase | Amantadine M6 Glucuronide + Water -> Oxidation Product Of M3 M6 + D-glucuronate | cytosol | - | 1165942.3.4504_56.peg | -
AMN_B_GLY_GLC_GLCAASE: 4-Aminobenzoylglycine Glucuronide beta-glucuronidase | 4-Aminobenzoylglycine Glucuronide + Water -> 4-Aminobenzoylglycine + D-glucuronate | cytosol | - | 1165942.3.4504_56.peg | -
ATVACYLGLUC_GLCAASE: atorvastatin-acyl-glucuronide / G2 beta-glucuronidase | atorvastatin-acyl-glucuronide / G2 -> atorvastatin-lactone + D-glucuronate | cytosol | - | 1165942.3.4504_56.peg | -
ATVETHGLUC_GLCAASE: atorvastatin-ether-glucuronide -G1 beta-glucuronidase | atorvastatin-ether-glucuronide -G1 + 2 Water -> atorvastatin-acid + 2 D-glucuronate | cytosol | - | 1165942.3.4504_56.peg | -
ATVLACGLUC_GLCAASE: atorvastatin-lactone-ether-glucuronide / G3 beta-glucuronidase | atorvastatin-lactone-ether-glucuronide / G3 + Water -> atorvastatin-lactone + D-glucuronate | cytosol | - | 1165942.3.4504_56.peg | -
BHPM_GLC_GLCAASE: Bis-(P-Hydroxy-Phenyl)-Pyridyl-2-Methane Glucuronide beta-glucuronidase | Bis-(P-Hydroxy-Phenyl)-Pyridyl-2-Methane Glucuronide + Water -> (Bis-(P-Hydroxyphenyl)-Pyridyl-2-Methane + D-glucuronate + proton | cytosol | - | 1165942.3.4504_56.peg | -
BILR_M10_GLCAASE: BILR M10 beta-glucuronidase | BILR M10 + Water -> BILR 355 + D-glucuronate + proton | cytosol | - | 1165942.3.4504_56.peg | -
BILR_M12_GLCAASE: BILR M12 beta-glucuronidase | BILR M12 + Water -> BILR M7 + D-glucuronate + proton | cytosol | - | 1165942.3.4504_56.peg | -
BILR_M15_GLCAASE: BILR M15 beta-glucuronidase | BILR M15 + Water -> BILR M14 + D-glucuronate + proton | cytosol | - | 1165942.3.4504_56.peg | -
BILR_M16_GLCAASE: BILR M16 beta-glucuronidase | BILR M16 + Water -> BILR 355 + D-glucuronate + proton | cytosol | - | 1165942.3.4504_56.peg | -
BSN_GLC_GLCAASE: Bosentan Glucuronide beta-glucuronidase | Bosentan Glucuronide + Water -> Bosentan + D-glucuronate + proton | cytosol | - | 1165942.3.4504_56.peg | -
BZ_GLC_GLCAASE: Benzoic Acid Glucuronide beta-glucuronidase | Benzoic Acid Glucuronide + Water -> benzoate + D-glucuronate + proton | cytosol | - | 1165942.3.4504_56.peg | -
CAP_NRepp: Chloramphenicol Microbiota nitroreduction, periplasmatic | Chloramphenicol [periplasm] + proton [cytosol] + Nicotinamide adenine dinucleotide phosphate - reduced [cytosol] <-> Water [cytosol] + Nicotinamide adenine dinucleotide phosphate [cytosol] + Nitrosochloramphenicol [periplasm] | several | - | - | -
CARIBUP_S_GLCAASE: S-carboxy ibuprofen beta-glucuronidase | S-carboxy ibuprofen glucuronide + Water -> S-carboxy ibuprofen + D-glucuronate + proton | cytosol | - | 1165942.3.4504_56.peg | -
CBZ_GLC_GLCAASE: Carbamazepine Glucuronide beta-glucuronidase | Carbamazepine Glucuronide + Water -> Carbamazepine + D-glucuronate | cytosol | - | 1165942.3.4504_56.peg | -
CCOuqpp: Cytochrome Cbb3 oxidase (Ubiquinol), periplasmatic | 4 proton [cytosol] + 0.5 O2 [cytosol] + Ubiquinol-8 [cytosol] -> Water [cytosol] + 4 proton [periplasm] + Ubiquinone-8 [cytosol] | several | - | - | -
CD6168_GLC_GLCAASE: CD6168 Glucuronide beta-glucuronidase | CD6168 Glucuronide + Water -> CD6168 + D-glucuronate + 2 proton | cytosol | - | 1165942.3.4504_56.peg | -
CHLPHNCL_GLC_GLCAASE: Chloramphenicol 3-Glucuronide beta-glucuronidase | Chloramphenicol 3-Glucuronide + Water -> Chloramphenicol + D-glucuronate | cytosol | - | 1165942.3.4504_56.peg | -
CLCXB_C_GLC_GLCAASE: Carboxycelecoxib Glucuronide beta-glucuronidase | Carboxycelecoxib Glucuronide + Water -> Carboxycelecoxib + D-glucuronate + proton | cytosol | - | 1165942.3.4504_56.peg | -
CLCXB_GLC_GLCAASE: Celecoxib Glucuronide beta-glucuronidase | Celecoxib Glucuronide + Water -> Celecoxib + D-glucuronate | cytosol | - | 1165942.3.4504_56.peg | -
CLOBI_GLC_GLCAASE: Clopidogrel Acyl-Beta-D-Glucuronide beta-glucuronidase | Clopidogrel Acyl-Beta-D-Glucuronide + Water -> Clopidogrel Carboxylic Acid + D-glucuronate | cytosol | - | 1165942.3.4504_56.peg | -
CVM1GLUC_GLCAASE: cerivastatin-M1-glucuronide beta-glucuronidase | cerivastatin-M1-glucuronide + Water -> cerivastatin-M1 + D-glucuronate | cytosol | - | 1165942.3.4504_56.peg | -
CVM23GLUC_GLCAASE: cerivastatin-M23-glucuronide beta-glucuronidase | cerivastatin-M23-glucuronide + Water -> cerivastatin-M23 + D-glucuronate | cytosol | - | 1165942.3.4504_56.peg | -
CZP_NRepp: Clonazepam Microbiota nitroreduction, periplasmatic | Clonazepam [periplasm] + 3 proton [cytosol] + 3 Nicotinamide adenine dinucleotide phosphate - reduced [cytosol] <-> 7-Aminoclonazepam [periplasm] + 2 Water [cytosol] + 3 Nicotinamide adenine dinucleotide phosphate [cytosol] | several | - | - | -
DAA_GLC_GLCAASE: Deaminated Amiodarone Glucuronide (M14) beta-glucuronidase | Deaminated Amiodarone Glucuronide (M14) + Water -> Deaminated Amiodarone (M5) + D-glucuronate | cytosol | - | 1165942.3.4504_56.peg | -
DCF_GLC_GLCAASE: Diclofenac Acyl Glucuronide beta-glucuronidase | Diclofenac Acyl Glucuronide + Water -> Diclofenac + D-glucuronate + proton | cytosol | - | 1165942.3.4504_56.peg | -
DDEA_GLC_GLCAASE: Di-N-Desethylamiodarone Glucuronide Conjugate (DDEA_Glc) beta-glucuronidase | Di-N-Desethylamiodarone Glucuronide Conjugate (DDEA_Glc) + Water -> Di-N-Desethylamiodarone (DDEA) + D-glucuronate | cytosol | - | 1165942.3.4504_56.peg | -
DES_ASTZL_GLC_GLCAASE: Desmethylastemozole Glucuronide beta-glucuronidase | Desmethylastemozole Glucuronide + Water -> Desmethylastemizole + D-glucuronate | cytosol | - | 1165942.3.4504_56.peg | -
DIGOXIN_GLC_GLCAASE: Digoxin 16-Glucuronide beta-glucuronidase | Digoxin 16-Glucuronide + Water -> Digoxin + D-glucuronate + proton | cytosol | - | 1165942.3.4504_56.peg | -
DLB_GLC_GLCAASE: Deleobuvir Glucuronide beta-glucuronidase | Deleobuvir Glucuronide + Water -> Deleobuvir + D-glucuronate + 2 proton | cytosol | - | 1165942.3.4504_56.peg | -
DNPZ_M11_GLCAASE: Donepezil Metabolite M11 beta-glucuronidase | Donepezil Metabolite M11 + Water -> 6-O-Desmethyldonepezil + D-glucuronate | cytosol | - | 1165942.3.4504_56.peg | -
DNPZ_M12_GLCAASE: Donepezil Metabolite M12 beta-glucuronidase | Donepezil Metabolite M12 + Water -> 5-O-Desmethyl Donepezil + D-glucuronate | cytosol | - | 1165942.3.4504_56.peg | -
DNPZ_M13_GLCAASE: Donepezil Metabolite M13 beta-glucuronidase | Donepezil Metabolite M13 + Water -> Donepezil Metabolite M9 + D-glucuronate | cytosol | - | 1165942.3.4504_56.peg | -
DNPZ_M14_GLCAASE: Donepezil Metabolite M14 beta-glucuronidase | Donepezil Metabolite M14 + Water -> Donepezil Metabolite M9 + D-glucuronate | cytosol | - | 1165942.3.4504_56.peg | -
DOH_ETR_GLC_GLCAASE: Etravarine Dihydroxylated Glucuronide beta-glucuronidase | Etravarine Dihydroxylated Glucuronide + Water -> Etravarine Dihydroxylated (M4, M5, M6) + D-glucuronate + proton | cytosol | - | 1165942.3.4504_56.peg | -
DOH_VCZ_GLC_GLCAASE: Dihydroxyvoriconazole Glucuronide beta-glucuronidase | Dihydroxyvoriconazole Glucuronide + Water -> Dihydroxyvoriconazole + D-glucuronate + proton | cytosol | - | 1165942.3.4504_56.peg | -
DXO_GLC_GLCAASE: Dextrorphan O-Glucuronide beta-glucuronidase | Dextrorphan O-Glucuronide + Water -> Dextrorphan + D-glucuronate + proton | cytosol | - | 1165942.3.4504_56.peg | -
EFV_GLC_GLCAASE: Efavirenz Glucuronide beta-glucuronidase | Efavirenz Glucuronide + Water -> Efavirenz + D-glucuronate + proton | cytosol | - | 1165942.3.4504_56.peg | -
ELTR_GLC_GLCAASE: Eltrombopag Glucuronide (M2) beta-glucuronidase | Eltrombopag Glucuronide (M2) + Water -> Eltrombopag + D-glucuronate + proton | cytosol | - | 1165942.3.4504_56.peg | -
ELTR_M4_GLCAASE: Eltrombopag M4 (Glucuronide Conjugate) beta-glucuronidase | Eltrombopag M4 (Glucuronide Conjugate) + Water -> D-glucuronate + proton + Sb_Y (Intermediate Of M4) | cytosol | - | 1165942.3.4504_56.peg | -
ESTRADIOLGLC_GLCAASE: Estradiol-17-glucuronide beta-glucuronidase | 17beta-estradiol 3-glucosiduronic acid + Water -> Estradiol c + D-glucuronate + proton | cytosol | - | 1165942.3.4504_56.peg | -
ESTRIOLGLC_GLCAASE: Estriol-16-glucuronide beta-glucuronidase | 16-Glucuronide-estriol + Water -> Estriol c + D-glucuronate + proton | cytosol | - | 1165942.3.4504_56.peg | -
ESTRONEGLC_GLCAASE: Estrone-3-glucuronide beta-glucuronidase | estrone 3-glucosiduronic acid + Water -> Estrone cytosol + D-glucuronate + proton | cytosol | - | 1165942.3.4504_56.peg | -
EZTMB_GLC_GLCAASE: Ezetimibe Glucuronide beta-glucuronidase | Ezetimibe Glucuronide + Water -> Ezetimibe + D-glucuronate | cytosol | - | 1165942.3.4504_56.peg | -
FCSND: Cytosine Deaminase (5-Fluorocytosine) | 5-Fluorocytosine + Water + proton -> 5-Fluorouracil + Ammonium | cytosol | - | 1165942.3.1998.peg | -
FCSNDepp: Cytosine Deaminase (5-Fluorocytosine), periplasmatic | 5-Fluorocytosine + Water + proton -> 5-Fluorouracil + Ammonium | periplasm | - | - | -
FVSGLUC_GLCAASE: fluvstatin-glucuronide beta-glucuronidase | fluvstatin-glucuronide + Water -> fluvastatin + D-glucuronate | cytosol | - | 1165942.3.4504_56.peg | -
FVSTETGLU_GLCAASE: des-isopropyl-dihydro-fluvastatin-tetranor-glucuronide beta-glucuronidase | des-isopropyl-dihydro-fluvastatin-tetranor-glucuronide + Water -> des-isopropyl-dihydro-fluvastatin-tetranor + D-glucuronate | cytosol | - | 1165942.3.4504_56.peg | -
GLTMN_GLC_GLCAASE: Galantamine Glucuronide beta-glucuronidase | Galantamine Glucuronide + Water -> D-glucuronate + Galantamine | cytosol | - | 1165942.3.4504_56.peg | -
GMFL_GLC_GLCAASE: Gemfibrozil 1-O-Beta-Glucuronide beta-glucuronidase | Gemfibrozil 1-O-Beta-Glucuronide + Water -> D-glucuronate + Gemfibrozil + proton | cytosol | - | 1165942.3.4504_56.peg | -
GMFL_MIII_GLC_GLCAASE: M3 Glucuronide beta-glucuronidase | M3 Glucuronide + Water -> D-glucuronate + Gemfibrozil M3 (Benzoic Acid Metabolite) + proton | cytosol | - | 1165942.3.4504_56.peg | -
GMFL_MII_GLC_GLCAASE: M2 Glucuronide beta-glucuronidase | M2 Glucuronide + Water -> D-glucuronate + Gemfibrozil M2 (Benzyl Alcohol Metabolite) + proton | cytosol | - | 1165942.3.4504_56.peg | -
GMFL_MI_GLC_GLCAASE: M1 Glucuronide beta-glucuronidase | M1 Glucuronide + Water -> D-glucuronate + Gemfibrozil M1 (4-Ring Hydroxylated Metabolite) + proton | cytosol | - | 1165942.3.4504_56.peg | -
GTACMP_GLCAASE: glucuronide-thiomethyl-acetaminophen conjugate beta-glucuronidase | glucuronide-thiomethyl-acetaminophen conjugate + Water -> D-glucuronate + thiomethyl-conjugate-acetaminophen | cytosol | - | 1165942.3.4504_56.peg | -
HKtpp: H+/K+ Gastric/Non-Gastric P-ATPase And ABC ATPase, periplasmatic | ATP [cytosol] + Water [cytosol] + potassium [periplasm] -> ADP [cytosol] + proton [periplasm] + potassium [cytosol] + hydrogenphosphate [cytosol] | several | 3.6.3.10, 3.6.3.12 | - | -
HST_37_DIGLC_GLCAASE: Hesperetin 3 7-Diglucuronide beta-glucuronidase | Water + Hesperetin 3,7-Diglucuronide -> D-glucuronate + Hesperetin 7-O-Glucuronide (Aglycone Of Hesperidin) | cytosol | - | 1165942.3.4504_56.peg | -
HST_7_GLC_GLCAASE: Hesperetin 7-O-Glucuronide (Aglycone Of Hesperidin) beta-glucuronidase | Water + Hesperetin 7-O-Glucuronide (Aglycone Of Hesperidin) -> D-glucuronate + Hesperetin | cytosol | - | 1165942.3.4504_56.peg | -
HST_37_DIGLC_GLCAASE2: Hesperetin 3 7-Diglucuronide beta-glucuronidase | Water + Hesperetin 3,7-Diglucuronide -> D-glucuronate + Hesperetin 3-O-Glucuronide (Aglycone Of Hesperidin) | cytosol | - | 1165942.3.4504_56.peg | -
HST_3_GLC_GLCAASE: Hesperetin 3-O-Glucuronide (Aglycone Of Hesperidin) beta-glucuronidase | Water + Hesperetin 3-O-Glucuronide (Aglycone Of Hesperidin) -> D-glucuronate + Hesperetin | cytosol | - | 1165942.3.4504_56.peg | -
HST_3GLC_7S_GLCAASE: Hesperetin 3-O-Glucuronide 7-Sulfate beta-glucuronidase | Water + Hesperetin 3-O-Glucuronide 7-Sulfate -> D-glucuronate + proton + Hesperetin 7-O-Sulfate | cytosol | - | 1165942.3.4504_56.peg | -
HST_7GLC_3S_GLCAASE: Hesperetin 7-O-Glucuronide 3-Sulfate beta-glucuronidase | Water + Hesperetin 7-O-Glucuronide 3-Sulfate -> D-glucuronate + proton + Hesperetin 3-O-Sulfate | cytosol | - | 1165942.3.4504_56.peg | -
IBUPGLUC_GLCAASE: ibuprofen acyl glucuronide beta-glucuronidase | Water + ibuprofen acyl glucuronide -> D-glucuronate + proton + ibuprofen-S | cytosol | - | 1165942.3.4504_56.peg | -
IMN_GLC_GLCAASE: Indomethacin Glucuronide beta-glucuronidase | Water + Indomethacin Glucuronide -> D-glucuronate + proton + Indomethacin | cytosol | - | 1165942.3.4504_56.peg | -
INV_M1_GLCAASE: Indanyl Glucuronide M1 beta-glucuronidase | Water + Indanyl Glucuronide M1 -> D-glucuronate + proton + Indinavir | cytosol | - | 1165942.3.4504_56.peg | -
ISOSORBIDE_5MN_GLC_GLCAASE: Isosorbide 5-Mononitrate 2-Beta-D-Glucuronide beta-glucuronidase | Water + Isosorbide 5-Mononitrate 2-Beta-D-Glucuronide -> D-glucuronate + Isosorbide 5-Mononitrate | cytosol | - | 1165942.3.4504_56.peg | -
KPROFEN_GLC_GLCAASE: Ketoprofen Glucuronide beta-glucuronidase | Water + Ketoprofen Glucuronide -> D-glucuronate + proton + Ketoprofen (2-(3-Benzoylphenyl)Propionic Acid) | cytosol | - | 1165942.3.4504_56.peg | -
LSTN1GLUC_GLCAASE: Losartan-N1-glucuronide beta-glucuronidase | Water + Losartan-N1-glucuronide -> D-glucuronate + proton + Losartan | cytosol | - | 1165942.3.4504_56.peg | -
LSTNM4_GLCAASE: Losartan-M4 (glucuronide derivative) beta-glucuronidase | Water + Losartan-M4 (glucuronide derivative) -> D-glucuronate + proton + Losartan-E3174/ losartan-M6 | cytosol | - | 1165942.3.4504_56.peg | -
LSTNM7_GLCAASE: Losartan-N2-glucuronide / Losartan-M7 beta-glucuronidase | Water + Losartan-N2-glucuronide / Losartan-M7 -> D-glucuronate + proton + Losartan | cytosol | - | 1165942.3.4504_56.peg | -
MDZGLC_GLCAASE: Midazolam-glucuronide beta-glucuronidase | Water + Midazolam-Glucuronide -> D-glucuronate + proton + Midazolam | cytosol | - | 1165942.3.4504_56.peg | -
MDZ_GLC_GLCAASE: Midazolam Glucuronide beta-glucuronidase | Water + Midazolam Glucuronide -> D-glucuronate + Midazolam | cytosol | - | 1165942.3.4504_56.peg | -
MISO_GLC_GLCAASE: Misonidazole Glucuronide beta-glucuronidase | Water + Misonidazole Glucuronide -> D-glucuronate + Misonidazole | cytosol | - | 1165942.3.4504_56.peg | -
MRPHN_3GLC_GLCAASE: Morphine 3-Glucuronide beta-glucuronidase | Water + Morphine 3-Glucuronide -> D-glucuronate + proton + Morphine | cytosol | - | 1165942.3.4504_56.peg | -
MRPHN_6GLC_GLCAASE: Morphine 6-Glucuronide beta-glucuronidase | Water + Morphine 6-Glucuronide -> D-glucuronate + proton + Morphine | cytosol | - | 1165942.3.4504_56.peg | -
MTZ_GLC_GLCAASE: Metronidazole Beta-D-Glucuronide beta-glucuronidase | Water + Metronidazole Beta-D-Glucuronide -> D-glucuronate + Metronidazole | cytosol | - | 1165942.3.4504_56.peg | -
NSLDP_M5_GLC_GLCAASE: Nisoldipine (M5) Glucuronide beta-glucuronidase | Water + Nisoldipine (M5) Glucuronide -> D-glucuronate + proton + Nisoldipine (M5) | cytosol | - | 1165942.3.4504_56.peg | -
NVERP_GLC_GLCAASE: Norverapamil Glucuronide beta-glucuronidase | Water + proton + Norverapamil Glucuronide -> D-glucuronate + Norverapamil | cytosol | - | 1165942.3.4504_56.peg | -
NVERPtepp: beta-glucuronidase reaction product export Norverapamil, periplasmatic | Norverapamil [cytosol] -> Norverapamil [periplasm] | several | - | - | -
NZP_NRepp: Nitrazepam Microbiota nitroreduction, periplasmatic | 3 proton [periplasm] + 3 Nicotinamide adenine dinucleotide phosphate - reduced [cytosol] + Nitrazepam, Benzalin, Neozepam [periplasm] <-> 7-Amino Nitrozepam [periplasm] + 2 Water [periplasm] + 3 Nicotinamide adenine dinucleotide phosphate [cytosol] | several | - | - | -
N_OH_PHTN_GLC_GLCAASE: N-Hydroxylated Phenacetin Glucuronide beta-glucuronidase | N-Hydroxylated Phenacetin Glucuronide + Water -> N-Hydroxylated Phenacetin + D-glucuronate | cytosol | - | 1165942.3.4504_56.peg | -
ODSM_EGLTMN_GLC_GLCAASE: O-Desmethylepigalantamine Glucuronide beta-glucuronidase | Water + O-Desmethylepigalantamine Glucuronide -> D-glucuronate + O-Desmethylepigalantamine | cytosol | - | 1165942.3.4504_56.peg | -
ODSM_GLTMN_GLC_GLCAASE: O-Desmethylgalantamine Glucuronide beta-glucuronidase | Water + O-Desmethylgalantamine Glucuronide -> D-glucuronate + O-Desmethylgalantamine | cytosol | - | 1165942.3.4504_56.peg | -
OH_ETR_GLC_GLCAASE: Etravarine Monohydroxylated Glucuronide (M7) beta-glucuronidase | Water + Etravarine Monohydroxylated Glucuronide (M7) -> D-glucuronate + proton + Etravarine Monohydroxylated (M1, M2, M3) | cytosol | - | 1165942.3.4504_56.peg | -
OH_PBL_GLC_GLCAASE: Phenobarbital O-Glucuronide beta-glucuronidase | Water + Phenobarbital O-Glucuronide -> D-glucuronate + P-Hydroxyphenobarbital | cytosol | - | 1165942.3.4504_56.peg | -
PHPPA_GLC_GLCAASE: 3-(3-Hydroxyphenyl)Propionate Glucuronide beta-glucuronidase | Water + 3-(3-Hydroxyphenyl)Propionate Glucuronide -> D-glucuronate + p-hydroxyphenylpropionic acid | cytosol | - | 1165942.3.4504_56.peg | -
PHTN_GLC_GLCAASE: Phenacetin Glucuronide beta-glucuronidase | Water + Phenacetin Glucuronide -> N-Hydroxylated Phenacetin + D-glucuronate | cytosol | - | 1165942.3.4504_56.peg | -
PROB_GLC_GLCAASE: Probenecid Acyl Beta-D-Glucuronide beta-glucuronidase | Water + Probenecid Acyl Beta-D-Glucuronide -> D-glucuronate + proton + Probenecid | cytosol | - | 1165942.3.4504_56.peg | -
PRONT_GLC_GLCAASE: Prontosil Glucuronide beta-glucuronidase | Water + Prontosil Glucuronide -> D-glucuronate + Prontosil | cytosol | - | 1165942.3.4504_56.peg | -
PROPL_GLC_GLCAASE: Propranolol Glucuronide beta-glucuronidase | Water + Propranolol Glucuronide -> D-glucuronate + Propranolol | cytosol | - | 1165942.3.4504_56.peg | -
PRX_MII_GLC_GLCAASE: Paroxetine Mii Glucuronide beta-glucuronidase | Water + Paroxetine Mii Glucuronide -> D-glucuronate + proton + Paroxetine Mii | cytosol | - | 1165942.3.4504_56.peg | -
PRX_MI_GLC_GLCAASE: Paroxetine Mi Glucuronide beta-glucuronidase | Water + Paroxetine Mi Glucuronide -> D-glucuronate + proton + Paroxetine Mi | cytosol | - | 1165942.3.4504_56.peg | -
PTVSTGLUC_GLCAASE: pitavastatin-glucuronide beta-glucuronidase | 2 Water + pitavastatin-glucuronide -> 2 D-glucuronate + 2 proton + pitavastatin | cytosol | - | 1165942.3.4504_56.peg | -
PVSGLUC_GLCAASE: pravastatin glucuronide beta-glucuronidase | Water + pravastatin glucuronide -> D-glucuronate + pravastatin | cytosol | - | 1165942.3.4504_56.peg | -
R406_GLC_GLCAASE: Lactam N-Glucuronide Of R406 beta-glucuronidase | Water + Lactam N-Glucuronide Of R406 -> D-glucuronate + proton + R406 | cytosol | - | 1165942.3.4504_56.peg | -
R529_GLC_GLCAASE: Glucuronide R529 beta-glucuronidase | Water + Glucuronide R529 -> D-glucuronate + proton + R529 | cytosol | - | 1165942.3.4504_56.peg | -
REGFNB_GLC_GLCAASE: Regorafenib-glucuronide beta-glucuronidase | Water + regorafenib-N-ß-glucuronide -> D-glucuronate + proton + Regorafenib | cytosol | - | 1165942.3.4504_56.peg | -
REP_GLC_GLCAASE: Repaglinide Acyl-Beta-D-Glucuronide beta-glucuronidase | Water + Repaglinide Acyl-Beta-D-Glucuronide -> D-glucuronate + proton + Repaglinide | cytosol | - | 1165942.3.4504_56.peg | -
RPN_104557_CB_GLC_GLCAASE: SKF 104557 Carbamyl Glucuronide beta-glucuronidase | Water + SKF 104557 Carbamyl Glucuronide -> Carbon dioxide + D-glucuronate + proton + SKF 104557 (N-Despropyl Ropinirole) | cytosol | - | 1165942.3.4504_56.peg | -
RPN_96990_GLC_GLCAASE: SKF 96990 Glucuronide beta-glucuronidase | Water + SKF 96990 Glucuronide -> D-glucuronate + SKF 96990 | cytosol | - | 1165942.3.4504_56.peg | -
RPN_OH_GLC_GLCAASE: SKF 89124 Glucuronide beta-glucuronidase | Water + SKF 89124 Glucuronide -> D-glucuronate + Hydroxy Ropinirole | cytosol | - | 1165942.3.4504_56.peg | -
RSVGLUC_GLCAASE: rosuvastatin-glucuronide beta-glucuronidase | 2 Water + rosuvastatin-glucuronide -> 2 D-glucuronate + 2 proton + rosuvastatin | cytosol | - | 1165942.3.4504_56.peg | -
R_6OH_WARF_GLC_GLCAASE: R-6-Hydroxywarfarin Glucuronate beta-glucuronidase | R-6-Hydroxywarfarin Glucuronate + Water -> R-6-Hydroxywarfarin + D-glucuronate + 2 proton | cytosol | - | 1165942.3.4504_56.peg | -
R_7OH_WARF_GLC_GLCAASE: R-7-Hydroxy Warfarin Glucuronate beta-glucuronidase | R-7-Hydroxy Warfarin Glucuronate + Water -> R-7-Hydroxywarfarin + D-glucuronate + 2 proton | cytosol | - | 1165942.3.4504_56.peg | -
R_8OH_WARF_GLC_GLCAASE: R-8-Hydroxywarfarin Glucuronate beta-glucuronidase | R-8-Hydroxywarfarin Glucuronate + Water -> R-8-Hydroxywarfarin + D-glucuronate + 2 proton | cytosol | - | 1165942.3.4504_56.peg | -
SCH_488128_GLCAASE: SCH 488128 beta-glucuronidase | Water + SCH 488128 -> Ezetimibe + D-glucuronate | cytosol | - | 1165942.3.4504_56.peg | -
SCH_57871_GLC_GLCAASE: SCH 57871 Glucuronide beta-glucuronidase | Water + SCH 57871 Glucuronide -> D-glucuronate + SCH 57871 | cytosol | - | 1165942.3.4504_56.peg | -
SELRdmqpp: Selenate reductase (2-demethylmenaquinone), periplasmatic | 2-Demethylmenaquinol 8 [cytosol] + selenate [periplasm] -> 2-Demethylmenaquinone 8 [cytosol] + Water [periplasm] + selenite [periplasm] | several | - | - | -
SELRmqpp: Selenate reductase (Menaquinol), periplasmatic | Menaquinol 8 [cytosol] + selenate [periplasm] -> Water [periplasm] + Menaquinone 8 [cytosol] + selenite [periplasm] | several | - | - | -
SFND_1689_GLC_GLCAASE: Nw 1689 Acyl Glucuronide beta-glucuronidase | Water + Nw 1689 Acyl Glucuronide -> D-glucuronate + proton + Nw 1689 (N-Dealkylated Safinamide) | cytosol | - | 1165942.3.4504_56.peg | -
SFTZ_GLC_GLCAASE: Sulfathiazole Glucuronide beta-glucuronidase | Water + Sulfathiazole Glucuronide -> D-glucuronate + Sulfathiazole | cytosol | - | 1165942.3.4504_56.peg | -
SIMVGLUC_GLCAASE: simvastatin-acyl-glucuronide beta-glucuronidase | Water + simvastatin-acyl-glucuronide -> D-glucuronate + proton + simvastatin dihydroxy acid form | cytosol | - | 1165942.3.4504_56.peg | -
SMAP_GLC_GLCAASE: 2-Sulfamoylacetylphenol Glucuronide beta-glucuronidase | Water + 2-Sulfamoylacetylphenol Glucuronide -> D-glucuronate + proton + 2-Sulfamoylacetylphenol | cytosol | - | 1165942.3.4504_56.peg | -
SN38G_GLCAASE: SN38 glucuronide beta-glucuronidase | Water + SN38 glucuronide -> D-glucuronate + proton + SN-38 | cytosol | - | 1165942.3.4504_56.peg | -
SPZ_GLC_GLCAASE: Sulfinpyrazone Glucuronide beta-glucuronidase | Water + Sulfinpyrazone Glucuronide -> D-glucuronate + Sulfinpyrazone | cytosol | - | 1165942.3.4504_56.peg | -
SPZ_SFN_GLC_GLCAASE: Sulfinpyrazone Sulfone Glucuronide beta-glucuronidase | Water + Sulfinpyrazone Sulfone Glucuronide -> D-glucuronate + Sulfinpyrazone Sulfone | cytosol | - | 1165942.3.4504_56.peg | -
STG_M3_GLCAASE: Sitagliptin M3 (Ether Glucuronide Conjugate Of A Hydroxylated Derivative) beta-glucuronidase | Water + Sitagliptin M3 (Ether Glucuronide Conjugate Of A Hydroxylated Derivative) -> D-glucuronate + Sitagliptin | cytosol | - | 1165942.3.4504_56.peg | -
STG_M4_GLCAASE: Sitagliptin M4 (N-Carbomyl Glucuronide Conjugate) beta-glucuronidase | Water + proton + Sitagliptin M4 (N-Carbomyl Glucuronide Conjugate) -> Carbon dioxide + D-glucuronate + Sitagliptin | cytosol | - | 1165942.3.4504_56.peg | -
S_4OH_WARF_GLC_GLCAASE: S-4-Hydroxywarfarin Glucuronate beta-glucuronidase | S-4-Hydroxywarfarin Glucuronate + Water -> S-4-Hydroxywarfarin + D-glucuronate + 2 proton | cytosol | - | 1165942.3.4504_56.peg | -
S_6OH_WARF_GLC_GLCAASE: S-6-Hydroxywarfarin Glucuronate beta-glucuronidase | S-6-Hydroxywarfarin Glucuronate + Water -> S-6-Hydroxywarfarin + D-glucuronate + 2 proton | cytosol | - | 1165942.3.4504_56.peg | -
TAT_GLCAASE: N-(2-Methyl-3-Chlorophenyl)-Anthranilic Acid beta-glucuronidase | Water + N-(2-Methyl-3-Chlorophenyl)-Anthranilic Acid -> D-glucuronate + proton + Tolfenamic Acid | cytosol | - | 1165942.3.4504_56.peg | -
TGZ_GLC_GLCAASE: Troglitazone Glucuronide beta-glucuronidase | Water + Troglitazone Glucuronide -> D-glucuronate + Troglitazone | cytosol | - | 1165942.3.4504_56.peg | -
THD2pp: NAD(P) transhydrogenase, periplasmatic | 2 proton [periplasm] + Nicotinamide adenine dinucleotide - reduced [cytosol] + Nicotinamide adenine dinucleotide phosphate [cytosol] -> 2 proton [cytosol] + Nicotinamide adenine dinucleotide [cytosol] + Nicotinamide adenine dinucleotide phosphate - reduced [cytosol] | several | 1.6.1.1 | - | -
TLF_A_M1_GLCAASE: N-(2-Hydroxymethyl-3-Chlorophenyl)-Anthranilic Acid beta-glucuronidase | Water + N-(2-Hydroxymethyl-3-Chlorophenyl)-Anthranilic Acid -> D-glucuronate + proton + Tolfenamic Acid 2 | cytosol | - | 1165942.3.4504_56.peg | -
TLF_A_M2_GLCAASE: N-(2-Hydroxymethyl-3-Chloro-4-Hydroxyphenyl)-Anthranilic Acid beta-glucuronidase | Water + N-(2-Hydroxymethyl-3-Chloro-4-Hydroxyphenyl)-Anthranilic Acid -> D-glucuronate + proton + Tolfenamic Acid 2A | cytosol | - | 1165942.3.4504_56.peg | -
TLF_A_M3_GLCAASE: N-(2-Formyl-3-Chlorophenyl) Anthranilic Acid beta-glucuronidase | Water + N-(2-Formyl-3-Chlorophenyl) Anthranilic Acid -> D-glucuronate + proton + Tolfenamic Acid 3 | cytosol | - | 1165942.3.4504_56.peg | -
TLF_A_M4A_GLCAASE: Tolfenamic Acid M4A beta-glucuronidase | Water + Tolfenamic Acid M4A -> D-glucuronate + proton + Tolfenamic Acid 1A | cytosol | - | 1165942.3.4504_56.peg | -
TLF_A_M4_GLCAASE: N-(2-Methyl-3- Chloro-4-Hydroxyphenyl)-Anthranilic Acid beta-glucuronidase | Water + N-(2-Methyl-3- Chloro-4-Hydroxyphenyl)-Anthranilic Acid -> D-glucuronate + proton + Tolfenamic Acid 1A | cytosol | - | 1165942.3.4504_56.peg | -
TLF_A_M5A_GLCAASE: Tolfenamic Acid M5A beta-glucuronidase | Water + Tolfenamic Acid M5A -> D-glucuronate + Tolfenamic Acid 1B | cytosol | - | 1165942.3.4504_56.peg | -
TLF_A_M5B_GLCAASE: Tolfenamic Acid M5B beta-glucuronidase | Water + Tolfenamic Acid M5B -> D-glucuronate + N-(2-Methyl-3-Chloro-5-Hydroxyphenyl)-Anthranilic Acid | cytosol | - | 1165942.3.4504_56.peg | -
TLF_A_M5_GLCAASE: N-(2-Methyl-3-Chloro-5-Hydroxyphenyl)-Anthranilic Acid beta-glucuronidase | Water + N-(2-Methyl-3-Chloro-5-Hydroxyphenyl)-Anthranilic Acid -> D-glucuronate + proton + Tolfenamic Acid 1B | cytosol | - | 1165942.3.4504_56.peg | -
TLF_A_M6_GLCAASE: N-(2-Carboxy-3-Chlorophenyl)-Anthranilic Acid beta-glucuronidase | Water + N-(2-Carboxy-3-Chlorophenyl)-Anthranilic Acid -> D-glucuronate + proton + Tolfenamic Acid 4 | cytosol | - | 1165942.3.4504_56.peg | -
TLF_A_M9_GLCAASE: N-(2-Methyl-3-Chloro-4-Metoxyphenyl)-Anthranilic Acid beta-glucuronidase | Water + N-(2-Methyl-3-Chloro-4-Metoxyphenyl)-Anthranilic Acid -> D-glucuronate + proton + Tolfenamic Acid 1X | cytosol | - | 1165942.3.4504_56.peg | -
TLMS_GLC_GLCAASE: Telmisartan Glucuronide beta-glucuronidase | Water + Telmisartan Glucuronide -> D-glucuronate + proton + Telmisartan | cytosol | - | 1165942.3.4504_56.peg | -
TOLCP_AC_GLC_GLCAASE: Tolcapone N-Acetyl Amino Glucuronide beta-glucuronidase | Water + Tolcapone N-Acetyl Amino Glucuronide -> D-glucuronate + Tolcapone N-Acetyl Amino Metabolite | cytosol | - | 1165942.3.4504_56.peg | -
TOLCP_AM_GLC_GLCAASE: Tolcapone Amine Glucuronide beta-glucuronidase | Water + Tolcapone Amine Glucuronide -> D-glucuronate + Tolcapone Amine Derivative | cytosol | - | 1165942.3.4504_56.peg | -
TOLCP_GLC_GLCAASE: Tolcapone 3-Beta-D-Glucuronide beta-glucuronidase | Water + Tolcapone 3-Beta-D-Glucuronide -> D-glucuronate + Tolcapone | cytosol | - | 1165942.3.4504_56.peg | -
TPNO_1GLC_4G_GLCAASE: Tempol 1-O-Glucuronide And 4-O-Glucoside beta-glucuronidase | Water + Tempol 1-O-Glucuronide And 4-O-Glucoside -> D-glucuronate + proton + Tempol 4-O-Glucoside | cytosol | - | 1165942.3.4504_56.peg | -
TPNO_4GLC_GLCAASE: Tempol 4-O-Glucuronide beta-glucuronidase | Water + Tempol 4-O-Glucuronide -> D-glucuronate + proton + Tempol Hydroxylamine | cytosol | - | 1165942.3.4504_56.peg | -
TSACMGLUC_GLCAASE: thiomethyl-sulphoxide-acetaminophen-glucuronide beta-glucuronidase | Water + thiomethyl-sulphoxide-acetaminophen-glucuronide -> D-glucuronate + thiomethyl-sulphoxide-conjugate-acetaminophen | cytosol | - | 1165942.3.4504_56.peg | -
ELTR_M3_GLCAASE: Eltrombopag M3 (Glucuronide Conjugate) beta-glucuronidase | 2 S-Adenosyl-L-homocysteine + Eltrombopag M3 (Glucuronide Conjugate) + 4 proton + 2 Nicotinamide adenine dinucleotide - reduced -> 2 S-Adenosyl-L-methionine + D-glucuronate + 2 Nicotinamide adenine dinucleotide + Sb-611855 (Intermediate Of M3) | cytosol | - | 1165942.3.4504_56.peg | -
GLC3MEACP_GLCAASE: glucuronide-conjugate of 3-methoxy-acetaminophen beta-glucuronidase | S-Adenosyl-L-methionine + glucuronide-conjugate of 3-methoxy-acetaminophen + Water -> 3-methoxy-acetaminophen + S-Adenosyl-L-homocysteine + D-glucuronate + proton | cytosol | - | 1165942.3.4504_56.peg | -

Genes: 1165942.3.4504_56.peg, 1165942.3.2541_36.peg, 1165942.3.1998.peg